One subsystem of SRR9274662.asm1 (Gibbons-Lab/2021_microbiome_course_data), a genome-scale metabolic model of an organism or community that the file does not name: 8 reactions and 7 genes.
The model file names no subsystems; reactions are grouped by the subsystem or pathway that their identifiers have in BiGG, VMH, KEGG or MetaCyc, so a group may be only a fragment of its pathway.

reaction | equation | compartment | EC | gene rule | PMID
Aldehyde dehydrogenase  aminoacetaldehyde  NAD | Aminoacetaldehyde C2H5NO + H2O + NAD+ -> Glycine + 2 H+ + NADH | cytosol | - | - | -
Arabinose reductase | L-Arabinose + H+ + NADPH <-> L Arabinitol + NADP+ | cytosol | 1.1.1.2, 1.1.1.21 | k141_92_60 or k141_92_68 | -
Galactarate dehydratase | D Galactarate -> 5 Dehydro 4 deoxy D glucarate + H2O | cytosol | 4.2.1.42 | k141_92_219 | -
5 dehydro 4 deoxyglucarate dehydratase | 5 Dehydro 4 deoxy D glucarate + H+ -> 2 5 Dioxopentanoate + CO2 + H2O | cytosol | - | - | -
Inositol catabolic reactions  lumped | 2-Inosose + ATP -> ADP + Dihydroxyacetone phosphate + 2 H+ + Malonate semialdehyde | cytosol | - | k141_63_31 | -
Alpha N arabinofuranosidase | Alpha L Arabinan + 3 H2O -> 3 L-Arabinose | extracellular space | - | k141_63_131 | -
B phosphoglucomutase | Beta D glucose 6 phosphate <-> Beta D Glucose 1 phosphate | cytosol | 5.4.2.6 | k141_19_50 | -
Succinate dehydrogenase | FADH2 [cytosol] + 2 H+ [extracellular space] + Menaquinone 7 [cytosol] -> FAD [cytosol] + 2 H+ [cytosol] + Menaquinol 7 [cytosol] | several | - | k141_106_16 | -

Subsystem: Carbohydrates and related molecules